Terpenoid backbone biosynthesis in Penicillium chrysogenum
Subsystem of Penicillium chrysogenum genome-scale model (SysBioChalmers/RAVEN), a genome-scale metabolic model of Penicillium chrysogenum. It holds 11 reactions.

1. (R)-mevalonate:NADP+ oxidoreductase (CoA acylating), EC 1.1.1.34
   (R)-mevalonate + CoA + 2 NADP(+) <=> (S)-3-hydroxy-3-methylglutaryl-CoA + 2 NADPH  (cytosol)

2. acetyl-CoA:acetoacetyl-CoA C-acetyltransferase (thioester-hydrolysing, carboxymethyl-forming), EC 2.3.3.10
   (S)-3-hydroxy-3-methylglutaryl-CoA + CoA <=> acetoacetyl-CoA + acetyl-CoA + H2O  (cytosol)

3. acetyl-CoA:acetyl-CoA C-acetyltransferase, EC 2.3.1.9
   acetoacetyl-CoA + CoA <=> 2 acetyl-CoA  (cytosol)

4. ATP:(R)-mevalonate 5-phosphotransferase, EC 2.7.1.36
   (R)-mevalonate + ATP => (R)-5-phosphomevalonate + ADP  (cytosol)

5. ATP:(R)-5-phosphomevalonate phosphotransferase, EC 2.7.4.2
   (R)-5-phosphomevalonate + ATP => (R)-5-diphosphomevalonate + ADP  (cytosol)

6. ATP:(R)-5-diphosphomevalonate carboxy-lyase (adding ATP; isopentenyl-diphosphate-forming), EC 4.1.1.33
   (R)-5-diphosphomevalonate + ATP => ADP + CO2 + isopentenyl diphosphate + phosphate  (cytosol)

7. isopentenyl-diphosphate delta3-delta2-isomerase, EC 5.3.3.2
   isopentenyl diphosphate <=> dimethylallyl diphosphate  (cytosol)

8. dimethylallyl-diphosphate:isopentenyl-diphosphate dimethylallyltranstransferase, EC 2.5.1.1
   dimethylallyl diphosphate + isopentenyl diphosphate => diphosphate + geranyl diphosphate  (cytosol)

9. geranyl-diphosphate:isopentenyl-diphosphate geranyltrans-transferase, EC 2.5.1.10
   geranyl diphosphate + isopentenyl diphosphate => 2-trans,6-trans-farnesyl diphosphate + diphosphate  (cytosol)

10. trans,trans-farnesyl-diphosphate:isopentenyl-diphosphate farnesyltranstransferase, EC 2.5.1.29
   2-trans,6-trans-farnesyl diphosphate + isopentenyl diphosphate => diphosphate + geranylgeranyl diphosphate  (cytosol)

11. geranylgeranyl-diphosphate:isopentenyl-diphosphate transtransferase, EC 2.5.1.82
   geranylgeranyl diphosphate + isopentenyl diphosphate => all-trans-polyprenyl diphosphate + diphosphate  (cytosol)